KBase model GCF_000759475.1: Transport, Inner Membrane
Organism: Pantoea rwandensis
65 reactions and 131 genes.
The model file names no subsystems; reactions are grouped by the subsystem or pathway that their identifiers have in BiGG, VMH, KEGG or MetaCyc, so a group may be only a fragment of its pathway.

1. D-galactose transport via ABC system
   H2O [cytosol] + ATP [cytosol] + Galactose [extracellular space] → ADP [cytosol] + Phosphate [cytosol] + H+ [cytosol] + Galactose [cytosol]
   Genes: LH22_RS09120 and LH22_RS09115 and LH22_RS09125 and LH22_RS00280

2. D-galactose transport in via proton symport
   H+ [extracellular space] + Galactose [extracellular space] ⇌ H+ [cytosol] + Galactose [cytosol]
   Genes: LH22_RS06045 or LH22_RS18715

3. Cob(1)alamin transport via ABC system, EC 3.6.3.33
   H2O [cytosol] + ATP [cytosol] + Cbl [extracellular space] → ADP [cytosol] + Phosphate [cytosol] + H+ [cytosol] + Cbl [cytosol]
   Genes: LH22_RS18020 and LH22_RS03015 and LH22_RS13545 and LH22_RS13535

4. D-glucosamine transport via PEP:Pyr PTS
   Phosphoenolpyruvate [cytosol] + GLUM [extracellular space] ⇌ Pyruvate [cytosol] + D-Glucosamine phosphate [cytosol]
   Genes: LH22_RS08190

5. D-fructose transport via PEP:Pyr PTS
   Phosphoenolpyruvate [cytosol] + D-Fructose [extracellular space] ⇌ Pyruvate [cytosol] + D-fructose-1-phosphate [cytosol]
   Genes: LH22_RS08190 and LH22_RS05370 and LH22_RS09030 and LH22_RS05375 and LH22_RS09040

6. mannitol transport via PEP:Pyr PTS
   Phosphoenolpyruvate [cytosol] + D-Mannitol [extracellular space] ⇌ Pyruvate [cytosol] + D-mannitol-1-phosphate [cytosol]
   Genes: LH22_RS08190 and LH22_RS01815

7. maltose transport via PEP:Pyr PTS
   Phosphoenolpyruvate [cytosol] + Maltose [extracellular space] ⇌ Pyruvate [cytosol] + maltose-6-phosphate [cytosol]
   Genes: LH22_RS02625 or (LH22_RS08190 and LH22_RS13120 and LH22_RS11665)

8. sucrose transport via PEP:Pyr PTS
   Phosphoenolpyruvate [cytosol] + Sucrose [extracellular space] ⇌ Pyruvate [cytosol] + 6-Phosphosucrose [cytosol]
   Genes: LH22_RS08190

9. Galactitol transport via PEP:Pyr PTS
   Phosphoenolpyruvate [cytosol] + Dulcose [extracellular space] ⇌ Pyruvate [cytosol] + Galactitol 1-phosphate [cytosol]
   Genes: LH22_RS08190

10. N-Acetyl-D-glucosamine transport via PEP:Pyr PTS
   Phosphoenolpyruvate [cytosol] + N-Acetyl-D-glucosamine [extracellular space] ⇌ Pyruvate [cytosol] + N-Acetyl-D-glucosamine 6-phosphate [cytosol]
   Genes: LH22_RS16270 and LH22_RS08190

11. arbutin transport via PEP:Pyr PTS
   Phosphoenolpyruvate [cytosol] + Ursin [extracellular space] ⇌ Pyruvate [cytosol] + Arbutin-6P [cytosol]
   Genes: LH22_RS08190

12. D-sorbitol transport via PEP:Pyr PTS
   Phosphoenolpyruvate [cytosol] + Sorbitol [extracellular space] ⇌ Pyruvate [cytosol] + Sorbitol 6-phosphate [cytosol]
   Genes: LH22_RS08190

13. D-mannose transport via PEP:Pyr PTS
   Phosphoenolpyruvate [cytosol] + D-Mannose [extracellular space] ⇌ Pyruvate [cytosol] + D-mannose-6-phosphate [cytosol]
   Genes: LH22_RS11120 or (LH22_RS11125 and LH22_RS08190 and LH22_RS11130)

14. D-glucose transport via PEP:Pyr PTS
   D-Glucose [extracellular space] + Phosphoenolpyruvate [cytosol] ⇌ Pyruvate [cytosol] + D-glucose-6-phosphate [cytosol]
   Genes: (LH22_RS14305 and LH22_RS08185) or (LH22_RS08190 and LH22_RS14305 and LH22_RS08185) or (LH22_RS13120 and LH22_RS11665)

15. trehalose transport via PEP:Pyr PTS
   Phosphoenolpyruvate [cytosol] + TRHL [extracellular space] ⇌ Pyruvate [cytosol] + Trehalose 6-phosphate [cytosol]
   Genes: LH22_RS02635 and LH22_RS08190

16. ATP phosphohydrolase (glycerol-3-phosphate-importing), EC 3.6.3.20, 7.6.2.j
   H2O [cytosol] + ATP [cytosol] + Glycerol-3-phosphate [extracellular space] → ADP [cytosol] + Phosphate [cytosol] + H+ [cytosol] + Glycerol-3-phosphate [cytosol]
   Genes: (LH22_RS12630 and LH22_RS00345 and LH22_RS00830) or (LH22_RS00845 and LH22_RS12625) or LH22_RS00835 or LH22_RS00840

17. Succintate transport via proton symport (3 H)
   Succinate [extracellular space] + 3 H+ [extracellular space] ⇌ Succinate [cytosol] + 3 H+ [cytosol]
   Genes: LH22_RS19540

18. succinate transport via proton symport (2 H)
   Succinate [extracellular space] + 2 H+ [extracellular space] ⇌ Succinate [cytosol] + 2 H+ [cytosol]
   Genes: LH22_RS01595

19. nonpolar-amino-acid-transporting ATPase, EC 3.6.3.22
   H2O [cytosol] + ATP [cytosol] + L-Leucine [extracellular space] → ADP [cytosol] + Phosphate [cytosol] + H+ [cytosol] + L-Leucine [cytosol]
   Genes: (LH22_RS00850 and LH22_RS10215) or LH22_RS10195 or (LH22_RS00860 and LH22_RS10205) or (LH22_RS10210 and LH22_RS00855) or (LH22_RS10200 and LH22_RS00865) or LH22_RS00870

20. L-idonate transport via proton symport, reversible, EC 3.6.3.-
   H+ [extracellular space] + L-Idonate [extracellular space] ⇌ H+ [cytosol] + L-Idonate [cytosol]
   Genes: LH22_RS04915

21. L-arabinose transport via proton symport
   H+ [extracellular space] + L-Arabinose [extracellular space] ⇌ H+ [cytosol] + L-Arabinose [cytosol]
   Genes: LH22_RS06045

22. D-gluconate transport via proton symport, reversible
   H+ [extracellular space] + GLCN [extracellular space] ⇌ H+ [cytosol] + GLCN [cytosol]
   Genes: LH22_RS04915 or LH22_RS16520

23. nonpolar-amino-acid-transporting ATPase, EC 3.6.3.22
   H2O [cytosol] + ATP [cytosol] + L-Methionine [extracellular space] → ADP [cytosol] + Phosphate [cytosol] + L-Methionine [cytosol] + H+ [cytosol]
   Genes: LH22_RS17830 and LH22_RS09720 and LH22_RS17835 and LH22_RS09730 and LH22_RS18890

24. ATP phosphohydrolase (polar-amino-acid-importing), EC 3.6.3.21
   H2O [cytosol] + ATP [cytosol] + L-Histidine [extracellular space] → ADP [cytosol] + Phosphate [cytosol] + H+ [cytosol] + L-Histidine [cytosol]
   Genes: LH22_RS08630 or (LH22_RS08635 and LH22_RS15565) or (LH22_RS07335 and LH22_RS08645 and LH22_RS15555) or LH22_RS08640

25. ethanesulfonate transport via ABC system
   H2O [cytosol] + ATP [cytosol] + ethanesulfonate [extracellular space] → ADP [cytosol] + Phosphate [cytosol] + H+ [cytosol] + ethanesulfonate [cytosol]
   Genes: LH22_RS15015 and LH22_RS15010 and LH22_RS15000

26. ATP phosphohydrolase (taurine-importing), EC 3.6.3.36, 3.A.1.17.-
   H2O [cytosol] + ATP [cytosol] + Taurine [extracellular space] → ADP [cytosol] + Phosphate [cytosol] + H+ [cytosol] + Taurine [cytosol]
   Genes: (LH22_RS15010 and LH22_RS15000 and LH22_RS15015) or (LH22_RS08295 and LH22_RS03580 and LH22_RS12990) or LH22_RS03925 or LH22_RS03920 or LH22_RS03930

27. 2-dehydro-3-deoxy-D-gluconate transport via proton symport, reversible
   H+ [extracellular space] + 2-keto-3-deoxygluconate [extracellular space] ⇌ H+ [cytosol] + 2-keto-3-deoxygluconate [cytosol]
   Genes: LH22_RS11630

28. spermidine transport via ABC system, EC 3.6.3.31
   H2O [cytosol] + ATP [cytosol] + Spermidine [extracellular space] → ADP [cytosol] + Phosphate [cytosol] + H+ [cytosol] + Spermidine [cytosol]
   Genes: LH22_RS15305 and LH22_RS15315 and LH22_RS05510 and LH22_RS15310

29. Pantothenate sodium symporter
   PAN [extracellular space] + Na+ [extracellular space] ⇌ PAN [cytosol] + Na+ [cytosol]
   Genes: LH22_RS04305

30. D-xylose transport in via proton symport
   H+ [extracellular space] + Xylose [extracellular space] ⇌ H+ [cytosol] + Xylose [cytosol]
   Genes: LH22_RS06045

31. D-methionine transport via ABC system, EC 7.4.2.j
   H2O [cytosol] + ATP [cytosol] + D-Methionine [extracellular space] → ADP [cytosol] + Phosphate [cytosol] + H+ [cytosol] + D-Methionine [cytosol]
   Genes: LH22_RS17830 and LH22_RS09720 and LH22_RS17835 and LH22_RS09730 and LH22_RS18890

32. L-asparate transport via proton symport (3 H)
   L-Aspartate [extracellular space] + 3 H+ [extracellular space] ⇌ L-Aspartate [cytosol] + 3 H+ [cytosol]
   Genes: LH22_RS19540

33. Aspartate transport via proton symport (2 H)
   L-Aspartate [extracellular space] + 2 H+ [extracellular space] ⇌ L-Aspartate [cytosol] + 2 H+ [cytosol]
   Genes: LH22_RS01595

34. ATP phosphohydrolase (polar-amino-acid-importing), EC 3.6.3.21
   H2O [cytosol] + ATP [cytosol] + L-Lysine [extracellular space] → ADP [cytosol] + Phosphate [cytosol] + L-Lysine [cytosol] + H+ [cytosol]
   Genes: LH22_RS09495 and LH22_RS12115

35. putrescine transport via ABC system, EC 3.6.3.31
   H2O [cytosol] + ATP [cytosol] + Putrescine [extracellular space] → ADP [cytosol] + Phosphate [cytosol] + H+ [cytosol] + Putrescine [cytosol]
   Genes: LH22_RS15305 and LH22_RS15315 and LH22_RS05510 and LH22_RS15310

36. D-glucuronate transport via proton symport, reversible, EC 2.A.1.14.-
   H+ [extracellular space] + Glucuronate [extracellular space] ⇌ H+ [cytosol] + Glucuronate [cytosol]
   Genes: LH22_RS04850 and LH22_RS12800 and LH22_RS18185

37. 3-phenylpropionate transport via proton symport, reversible
   H+ [extracellular space] + Phenylpropanoate [extracellular space] ⇌ H+ [cytosol] + Phenylpropanoate [cytosol]
   Genes: LH22_RS07635

38. L-arabinose transport via ABC system
   H2O [cytosol] + ATP [cytosol] + L-Arabinose [extracellular space] → ADP [cytosol] + Phosphate [cytosol] + H+ [cytosol] + L-Arabinose [cytosol]
   Genes: LH22_RS13155 or LH22_RS13150 or LH22_RS13145

39. ATP phosphohydrolase (disaccharide-importing), EC 3.6.3.18
   H2O [cytosol] + ATP [cytosol] + Amylotriose [extracellular space] → ADP [cytosol] + Phosphate [cytosol] + H+ [cytosol] + Amylotriose [cytosol]
   Genes: LH22_RS02625

40. D-galacturonate transport via proton symport, reversible, EC 2.A.1.14.-
   H+ [extracellular space] + D-Galacturonate [extracellular space] ⇌ H+ [cytosol] + D-Galacturonate [cytosol]
   Genes: LH22_RS04850 and LH22_RS12800 and LH22_RS18185

41. Fumarate transport via proton symport (2 H)
   2 H+ [extracellular space] + Fumarate [extracellular space] ⇌ 2 H+ [cytosol] + Fumarate [cytosol]
   Genes: LH22_RS01595

42. ATP phosphohydrolase (polar-amino-acid-importing), EC 3.6.3.21
   H2O [cytosol] + ATP [cytosol] + L-Aspartate [extracellular space] → ADP [cytosol] + Phosphate [cytosol] + L-Aspartate [cytosol] + H+ [cytosol]
   Genes: LH22_RS04280 and LH22_RS04285 and LH22_RS00215 and LH22_RS04275 and LH22_RS16385 and LH22_RS00220 and LH22_RS00225 and LH22_RS16380 and LH22_RS16370 and LH22_RS16375

43. Maltose-ABC transport, EC 3.6.3.18, 3.6.3.19, 3.A.1.1.-
   H2O [cytosol] + ATP [cytosol] + Maltose [extracellular space] → ADP [cytosol] + Phosphate [cytosol] + H+ [cytosol] + Maltose [cytosol]
   Genes: LH22_RS02625

44. ATP phosphohydrolase (polar-amino-acid-importing), EC 3.6.3.21
   H2O [cytosol] + ATP [cytosol] + L-Glutamate [extracellular space] → ADP [cytosol] + Phosphate [cytosol] + L-Glutamate [cytosol] + H+ [cytosol]
   Genes: LH22_RS04280 and LH22_RS04285 and LH22_RS00215 and LH22_RS04275 and LH22_RS16385 and LH22_RS00220 and LH22_RS00225 and LH22_RS16380 and LH22_RS16370 and LH22_RS16375

45. Isethionate transport via ABC system
   H2O [cytosol] + ATP [cytosol] + Isethionate [extracellular space] → ADP [cytosol] + Phosphate [cytosol] + H+ [cytosol] + Isethionate [cytosol]
   Genes: LH22_RS15015 and LH22_RS15010 and LH22_RS15000

46. butanesulfonate transport via ABC system
   H2O [cytosol] + ATP [cytosol] + butanesulfonate [extracellular space] → ADP [cytosol] + Phosphate [cytosol] + H+ [cytosol] + butanesulfonate [cytosol]
   Genes: LH22_RS15010 and LH22_RS15000 and LH22_RS15015

47. Glycine betaine transport via ABC system, EC 3.A.1.12.-
   H2O [cytosol] + ATP [cytosol] + BET [extracellular space] → ADP [cytosol] + Phosphate [cytosol] + H+ [cytosol] + BET [cytosol]
   Genes: (LH22_RS07270 and LH22_RS12235) or LH22_RS07260

48. D-galactarte transport via proton symport, reversible, EC 2.A.3.1.-
   H+ [extracellular space] + D-Mucic acid [extracellular space] ⇌ H+ [cytosol] + D-Mucic acid [cytosol]
   Genes: LH22_RS03330 and LH22_RS05865 and LH22_RS06720

49. Malate transport via proton symport (2 H)
   2 H+ [extracellular space] + L-Malate [extracellular space] ⇌ 2 H+ [cytosol] + L-Malate [cytosol]
   Genes: LH22_RS01595

50. formate transport in via proton symport
   Formate [extracellular space] + H+ [extracellular space] ⇌ Formate [cytosol] + H+ [cytosol]
   Genes: LH22_RS08270 and LH22_RS15150

51. nonpolar-amino-acid-transporting ATPase, EC 3.6.3.22
   H2O [cytosol] + ATP [cytosol] + L-Proline [extracellular space] → ADP [cytosol] + Phosphate [cytosol] + H+ [cytosol] + L-Proline [cytosol]
   Genes: (LH22_RS07270 and LH22_RS12235) or LH22_RS07260

52. manganese transport in via proton symport, EC 2.A.55.-.-
   Mn2+ [extracellular space] + H+ [extracellular space] → Mn2+ [cytosol] + H+ [cytosol]
   Genes: LH22_RS08310

53. ATP phosphohydrolase (polar-amino-acid-importing), EC 3.6.3.21, 3.A.1.3.-
   H2O [cytosol] + ATP [cytosol] + L-Arginine [extracellular space] → ADP [cytosol] + Phosphate [cytosol] + L-Arginine [cytosol] + H+ [cytosol]
   Genes: LH22_RS15280 or LH22_RS15290 or LH22_RS15285

54. arginine/ornithine antiporter
   L-Arginine [extracellular space] + Ornithine [cytosol] ⇌ L-Arginine [cytosol] + Ornithine [extracellular space]
   Genes: LH22_RS12040

55. ornithine transport via ABC system, EC 3.6.3.21
   H2O [cytosol] + ATP [cytosol] + Ornithine [extracellular space] → ADP [cytosol] + Phosphate [cytosol] + Ornithine [cytosol] + H+ [cytosol]
   Genes: LH22_RS09495 and LH22_RS12115

56. monosaccharide-transporting ATPase, EC 3.6.3.17
   H2O [cytosol] + ATP [cytosol] + D-Ribose [extracellular space] → ADP [cytosol] + Phosphate [cytosol] + H+ [cytosol] + D-Ribose [cytosol]
   Genes: LH22_RS14085 and LH22_RS13720 and LH22_RS10140 and LH22_RS14095 and LH22_RS10145 and LH22_RS02415 and LH22_RS13715 and LH22_RS17575 and LH22_RS02400 and LH22_RS14080 and LH22_RS03325 and LH22_RS02405 and LH22_RS10150 and LH22_RS12450 and LH22_RS02410 and LH22_RS13730 and LH22_RS17570

57. sulfoacetate transport via ABC system
   H2O [cytosol] + ATP [cytosol] + Sulfoacetate [extracellular space] → ADP [cytosol] + Phosphate [cytosol] + H+ [cytosol] + Sulfoacetate [cytosol]
   Genes: LH22_RS15010 and LH22_RS15000 and LH22_RS15015

58. maltohexaose transport via ABC system
   H2O [cytosol] + ATP [cytosol] + Maltohexaose [extracellular space] → ADP [cytosol] + Phosphate [cytosol] + H+ [cytosol] + Maltohexaose [cytosol]
   Genes: LH22_RS02625

59. Cyanate transport via proton symport
   H+ [extracellular space] + Cyanate [extracellular space] ⇌ H+ [cytosol] + Cyanate [cytosol]
   Genes: LH22_RS17460

60. nonpolar-amino-acid-transporting ATPase, EC 3.6.3.22
   H2O [cytosol] + ATP [cytosol] + L-Isoleucine [extracellular space] → ADP [cytosol] + Phosphate [cytosol] + H+ [cytosol] + L-Isoleucine [cytosol]
   Genes: (LH22_RS00850 and LH22_RS10215) or LH22_RS10195 or (LH22_RS00860 and LH22_RS10205) or (LH22_RS10210 and LH22_RS00855) or (LH22_RS10200 and LH22_RS00865)

61. methanesulfonate transport via ABC system
   H2O [cytosol] + ATP [cytosol] + methanesulfonate [extracellular space] → ADP [cytosol] + Phosphate [cytosol] + H+ [cytosol] + methanesulfonate [cytosol]
   Genes: LH22_RS15010 and LH22_RS15000 and LH22_RS15015

62. ATP phosphohydrolase (polar-amino-acid-importing), EC 3.6.3.21, 7.4.2.1
   H2O [cytosol] + ATP [cytosol] + L-Glutamine [extracellular space] → ADP [cytosol] + Phosphate [cytosol] + L-Glutamine [cytosol] + H+ [cytosol]
   Genes: LH22_RS15520 and LH22_RS00175

63. nonpolar-amino-acid-transporting ATPase, EC 3.6.3.22
   H2O [cytosol] + ATP [cytosol] + L-Valine [extracellular space] → ADP [cytosol] + Phosphate [cytosol] + H+ [cytosol] + L-Valine [cytosol]
   Genes: (LH22_RS00850 and LH22_RS10215) or LH22_RS10195 or (LH22_RS00860 and LH22_RS10205) or (LH22_RS10210 and LH22_RS00855) or (LH22_RS00865 and LH22_RS10200)

64. L-rhamnose transport via proton symport
   H+ [extracellular space] + L-Rhamnose [extracellular space] ⇌ H+ [cytosol] + L-Rhamnose [cytosol]
   Genes: LH22_RS12155

65. thiamine transport via ABC system, EC 7.6.2.p
   H2O [cytosol] + ATP [cytosol] + Thiamin [extracellular space] → ADP [cytosol] + Phosphate [cytosol] + H+ [cytosol] + Thiamin [cytosol]
   Genes: LH22_RS00775 and LH22_RS18455 and LH22_RS18460 and LH22_RS18450